One subsystem of Lactobacillus rhamnosus L34 (Tjmoutinho/Lactobacillus), a genome-scale metabolic model of Lacticaseibacillus rhamnosus: 12 reactions and 10 genes.
The model file names no subsystems; reactions are grouped by the subsystem or pathway that their identifiers have in BiGG, VMH, KEGG or MetaCyc, so a group may be only a fragment of its pathway.

- ATP + L-Glutamate <=> ADP + L-Glutamyl 5-phosphate in the cytosol. ATP:L-glutamate 5-phosphotransferase (EC 2.7.2.11), encoded by 1390384_._3_._peg_._1544.
- NADPH + H+ + L-Glutamyl 5-phosphate => NADP + Phosphate + L-Glutamate5-semialdehyde in the cytosol. L-glutamate-5-semialdehyde:NADP+ 5-oxidoreductase (phosphorylating) (EC 1.2.1.41), encoded by 1390384_._3_._peg_._1543.
- L-Glutamate5-semialdehyde => H2O + H+ + 1-Pyrroline-5-carboxylate in the cytosol. L-glutamate 5-semialdehyde dehydratase (spontaneous), no gene assigned.
- NADP + L-Proline <=> NADPH + 2 H+ + 1-Pyrroline-5-carboxylate in the cytosol. L-Proline:NADP+ 5-oxidoreductase (EC 1.5.1.2), encoded by 1390384_._3_._peg_._23.
- NAD + L-Proline <=> NADH + 2 H+ + 1-Pyrroline-5-carboxylate in the cytosol. L-Proline:NAD+ 5-oxidoreductase (EC 1.5.1.2), encoded by 1390384_._3_._peg_._23.
- L-Glutamate + L-Glutamate5-semialdehyde => 2-Oxoglutarate + Ornithine in the cytosol. L-Ornithine:2-oxo-acid aminotransferase (EC 2.6.1.13), no gene assigned.
- Ornithine + H+ => CO2 + Putrescine in the cytosol. L-ornithine carboxy-lyase (putrescine-forming) (EC 4.1.1.17), encoded by 1390384_._3_._peg_._187 or 1390384_._3_._peg_._2287.
- L-Arginine + GABA <=> Ornithine + 4-Guanidinobutanoate in the cytosol. L-Arginine:4-aminobutanoate amidinotransferase (EC 2.1.4.1), encoded by 1390384_._3_._peg_._1984 or 1390384_._3_._peg_._2561 or 1390384_._3_._peg_._2577.
- H2O + NADP + gamma-glutamyl-gamma-butyraldehyde => NADPH + 2 H+ + gamma-Glutamyl-GABA in the cytosol. gamma-glutamyl-gamma aminobutyric acid dehydrogenase (EC 1.2.1.-), encoded by 1390384_._3_._peg_._2291.
- H2O + 4-Guanidinobutanamide => NH3 + 4-Guanidinobutanoate in the cytosol. 4-Guanidinobutanamide amidohydrolase (EC 3.5.1.4), encoded by 1390384_._3_._peg_._2165.
- H2O + NAD + 4-Aminobutanal => NADH + 2 H+ + GABA in the cytosol. 4-aminobutanal:NAD+ 1-oxidoreductase (EC 1.2.1.-, 1.2.1.19, 1.2.1.3), encoded by 1390384_._3_._peg_._2291.
- H2O + NAD + gamma-glutamyl-gamma-butyraldehyde => NADH + 2 H+ + gamma-Glutamyl-GABA in the cytosol. rxn05126 (EC 1.2.1.-), encoded by 1390384_._3_._peg_._2291.

Subsystem: Arginine and proline metabolism